De Novo Triacylglycerol Biosynthesis TG(18:2(9Z,12Z)/14:1(9Z)/18:2(9Z,12Z)) (SMP0024202, PW025077)

Organism: Homo sapiens
Category: Metabolite Pathway / Metabolic

Description
A triglyceride (TG, triacylglycerol, TAG, or triacylglyceride) is an ester derived from glycerol and three fatty acids. Triglycerides are the main constituents of body fat in humans and other animals, as well as vegetable fat. They are also present in the blood to enable the bidirectional transference of adipose fat and blood glucose from the liver, and are a major component of human skin oils. (Wikipedia) De novo biosynthesis of triglycerides is also known as the phosphatidic acid pathway, and it is mainly associated with the liver and adipose tissue. All membrane-localized enzymes are coloured dark green in the image. First, dihydroxyacetone phosphate (or glycerone phosphate) from glycolysis is used by the cytosolic enzyme glycerol-3-phosphate dehydrogenase [NAD(+)] to synthesize sn-glycerol 3-phosphate. Second, the mitochondrial outer membrane enzyme glycerol-3-phosphate acyltransferase esterifies an acyl-group to the sn-1 position of sn-glycerol 3-phosphate to form 1-acyl-sn-glycerol 3-phosphate (lysophosphatidic acid or LPA). The next three steps are localized to the endoplasmic reticulum membrane. The enzyme 1-acyl-sn-glycerol-3-phosphate acyltransferase converts LPA into phosphatidic acid (1,2-diacyl-sn-glycerol 3-phosphate) by esterifying an acyl-group to the sn-2 position of the glycerol backbone. Next, magnesium-dependent phosphatidate phosphatase catalyzes the conversion of phosphatidic acid into diacylglycerol. Last, the enzyme diacylglycerol O-acyltransferase synthesizes triacylglycerol from diacylglycerol and a fatty acyl-CoA.

Steps
1. NADH + Dihydroxyacetone phosphate + Hydrogen Ion => NAD + Glycerol 3-phosphate; enzyme: Glycerol-3-phosphate dehydrogenase [NAD(+)], cytoplasmic (GPD1)
2. Linoleoyl-CoA + Glycerol 3-phosphate => Coenzyme A + LPA(18:2(9Z,12Z)/0:0); enzyme: Glycerol-3-phosphate acyltransferase 1, mitochondrial (GPAM)
3. LPA(18:2(9Z,12Z)/0:0) + Myristoleoyl-CoA => Coenzyme A + PA(18:2(9Z,12Z)/14:1(9Z)); enzyme: 1-acyl-sn-glycerol-3-phosphate acyltransferase alpha (AGPAT1)
4. PA(18:2(9Z,12Z)/14:1(9Z)) + Water => DG(18:2(9Z,12Z)/14:1(9Z)/0:0) + Phosphate; enzyme: Phosphatidate phosphatase LPIN1 (LPIN1)
5. Linoleoyl-CoA + DG(18:2(9Z,12Z)/14:1(9Z)/0:0) => Coenzyme A + TG(18:2(9Z,12Z)/14:1(9Z)/18:2(9Z,12Z)); enzyme: Diacylglycerol O-acyltransferase 1 (DGAT1)

Linked pathways
Glycolysis via Dihydroxyacetone phosphate

Proteins
Glycerol-3-phosphate acyltransferase 1, mitochondrial (GPAM, Q9HCL2); Glycerol-3-phosphate dehydrogenase [NAD(+)], cytoplasmic (GPD1, P21695); 1-acyl-sn-glycerol-3-phosphate acyltransferase alpha (AGPAT1, Q99943); Diacylglycerol O-acyltransferase 1 (DGAT1, O75907); Phosphatidate phosphatase LPIN1 (LPIN1, Q14693)

Metabolites
Coenzyme A; DG(18:2(9Z,12Z)/14:1(9Z)/0:0); Dihydroxyacetone phosphate; Glycerol 3-phosphate; Hydrogen Ion; LPA(18:2(9Z,12Z)/0:0); Linoleoyl-CoA; Myristoleoyl-CoA; NAD; NADH; PA(18:2(9Z,12Z)/14:1(9Z)); Phosphate; TG(18:2(9Z,12Z)/14:1(9Z)/18:2(9Z,12Z)); Water

References
PMID 18238778, PMID 21873652, PMID 16214399, PMID 8944226, PMID 24549054, PMID 7772607, PMID 14702039, PMID 17974005